PWY-8140 in an organism or community that the file does not name
Subsystem of akk_GCF_018847155.1 (Zhangjyfree/fast-mic-manuscript), a genome-scale metabolic model of an organism or community that the file does not name. It holds 5 reactions and 4 genes.

1. glutamine racemase, EC 5.1.1.10, 5.1.1.1
   L-Glutamine ⇌ D-Glutamine  (cytosol)
   Genes: NZ_CP072024_1_1976 or NZ_CP072024_1_2026 or NZ_CP072024_1_2188 or NZ_CP072024_1_2284

2. serine racemase, EC 5.1.1.10, 5.1.1.1
   L-Serine ⇌ D-Serine  (cytosol)
   Genes: NZ_CP072024_1_1976 or NZ_CP072024_1_2026 or NZ_CP072024_1_2188 or NZ_CP072024_1_2284

3. ornithine racemase, EC 5.1.1.10, 5.1.1.1
   Ornithine ⇌ D-Ornithine  (cytosol)
   Genes: NZ_CP072024_1_1976 or NZ_CP072024_1_2026 or NZ_CP072024_1_2188 or NZ_CP072024_1_2284

4. 2-Amino-3-mercaptopropionic acid racemase, EC 5.1.1.10, 5.1.1.1
   L-Cysteine ⇌ D-Cysteine  (cytosol)
   Genes: NZ_CP072024_1_1976 or NZ_CP072024_1_2026 or NZ_CP072024_1_2188 or NZ_CP072024_1_2284

5. amino-acid racemase, EC 5.1.1.10, 5.1.1.1
   L-Amino acid ⇌ D-Amino acid  (cytosol)
   Genes: NZ_CP072024_1_1976 or NZ_CP072024_1_2026 or NZ_CP072024_1_2188 or NZ_CP072024_1_2284